One subsystem of bin_140 (David-Lee86/min-com-choc), a genome-scale metabolic model of an organism or community that the file does not name: 6 reactions and 10 genes.

reaction | equation | compartment | EC | gene rule | PMID
ATP:nucleoside-diphosphate phosphatransferase | ATP + GDP -> ADP + GTP | cytosol | - | bin_140_contig70_46169_46660_+ | -
GDP diphosphokinase | ATP + GDP -> AMP + ppGpp + H+ | cytosol | - | (bin_140_contig87_5053_5655_-) or (bin_140_contig1_29_469_+) or (bin_140_contig66_12760_13365_+) or (bin_140_contig66_11906_12811_+) | -
guanosine-3',5'-bis(diphosphate) 3'-diphosphatase | ppGpp + H2O -> diphosphate + GDP | cytosol | - | (bin_140_contig87_5053_5655_-) or (bin_140_contig1_29_469_+) or (bin_140_contig66_12760_13365_+) or (bin_140_contig66_11906_12811_+) | -
ATP:GTP 3'-pyrophosphotransferase | ATP + GTP -> pppGpp + AMP + H+ | cytosol | - | (bin_140_contig87_5053_5655_-) or (bin_140_contig1_29_469_+) or (bin_140_contig66_12760_13365_+) or (bin_140_contig66_11906_12811_+) | -
Guanosine 3'-diphosphate 5'-triphosphate 5'-phosphohydrolase | H2O + pppGpp -> H+ + phosphate + ppGpp | cytosol | - | (bin_140_contig49_5337_6311_+) or (bin_140_contig49_1637_3154_+) or (bin_140_contig68_49293_49559_+) or (bin_140_contig68_48932_49315_+) or (bin_140_contig68_49576_49866_+) | -
guanosine-3',5'-bis(diphosphate) 3'-diphosphatase | pppGpp + H2O -> GTP + diphosphate | cytosol | - | (bin_140_contig87_5053_5655_-) or (bin_140_contig1_29_469_+) or (bin_140_contig66_12760_13365_+) or (bin_140_contig66_11906_12811_+) | -

Subsystem: ppGpp biosynthesis